GCF_964243945.1 (pascalaldo/bigg_models_data): Secondary transporters
Organism: an organism or community that the file does not name
9 reactions and 7 genes.
The model file names no subsystems; reactions are grouped by the subsystem or pathway that their identifiers have in BiGG, VMH, KEGG or MetaCyc, so a group may be only a fragment of its pathway.

1. CELBt2
   Cellobiose [extracellular space] + H+ [extracellular space] => Cellobiose [cytosol] + H+ [cytosol]
   Genes: CLOINNGCF_964243945_07590

2. GALt2_3
   Beta D-Galactose [extracellular space] + H+ [extracellular space] => Beta D-Galactose [cytosol] + H+ [cytosol]
   Genes: CLOINNGCF_964243945_07590

3. GLCAt2
   Alpha D-glucose [extracellular space] + H+ [extracellular space] => Alpha D-glucose [cytosol] + H+ [cytosol]
   Genes: CLOINNGCF_964243945_07590

4. MALt3r
   H+ [extracellular space] + L-Malate [cytosol] => H+ [cytosol] + L-Malate [extracellular space]
   Genes: CLOINNGCF_964243945_05130 or CLOINNGCF_964243945_05195

5. NAt6
   H+ [extracellular space] + Sodium [extracellular space] => H+ [cytosol] + Sodium [cytosol]
   Genes: CLOINNGCF_964243945_04970

6. D sorbitol transport in via proton symport (SBTt2)
   H+ [extracellular space] + D-Sorbitol [extracellular space] => H+ [cytosol] + D-Sorbitol [cytosol]
   Genes: CLOINNGCF_964243945_07590

7. XANt3
   Uracil [extracellular space] + Xanthine [extracellular space] => Uracil [cytosol] + Xanthine [cytosol]
   Genes: CLOINNGCF_964243945_00490

8. Major Facilitator(MFS) TCDB:2.A.18.6.3 (r1143)
   L-Aspartate [extracellular space] + Sodium [extracellular space] => L-Aspartate [cytosol] + Sodium [cytosol]
   Genes: CLOINNGCF_964243945_10930

9. Major Facilitator(MFS) TCDB:2.A.1.14.6 (r2136)
   Sodium [extracellular space] + Phosphate [extracellular space] => Sodium [cytosol] + Phosphate [cytosol]
   Genes: CLOINNGCF_964243945_14120